# Carbon metabolism - Anaerocolumna chitinilytica
KEGG pathway acht01200
Organism: Anaerocolumna chitinilytica (Prokaryotes > Bacteria > Clostridia > Anaerocolumna)
The steps and any description are KEGG's general ones. This genome's genes are matched to them by orthology.
Class: Pathway map

Glycolysis (Embden-Meyerhof pathway), glucose => pyruvate (module M00001, complete in this genome):
Step 1: alpha-D-Glucose => alpha-D-Glucose 6-phosphate. ATP + alpha-D-Glucose <=> ADP + alpha-D-Glucose 6-phosphate (R01786, EC 2.7.1.2). Catalysed by glucokinase: bsdcttw_24930, glcK (bsdcttw_42370).
Step 2: alpha-D-Glucose 6-phosphate <=> D-Fructose 6-phosphate (R13199, EC 5.3.1.9). Catalysed by glucose-6-phosphate isomerase: pgi (bsdcttw_00650).
Step 3: D-Fructose 6-phosphate => D-Fructose 1,6-bisphosphate. ATP + D-Fructose 6-phosphate <=> ADP + D-Fructose 1,6-bisphosphate (R00756, EC 2.7.1.11). Catalysed by 6-phosphofructokinase 1: pfkA (bsdcttw_42300); ATP-dependent phosphofructokinase / diphosphate-dependent phosphofructokinase: pfp (bsdcttw_48830).
Step 4: D-Fructose 1,6-bisphosphate <=> Glycerone phosphate + D-Glyceraldehyde 3-phosphate (R01068, EC 4.1.2.13). Catalysed by fructose-bisphosphate aldolase, class II: bsdcttw_44190.
Step 5: Glycerone phosphate <=> D-Glyceraldehyde 3-phosphate. D-Glyceraldehyde 3-phosphate <=> Glycerone phosphate (R01015, EC 5.3.1.1). Catalysed by triosephosphate isomerase (TIM): tpiA (bsdcttw_35400).
Step 6: D-Glyceraldehyde 3-phosphate <=> 3-Phospho-D-glyceroyl phosphate. D-Glyceraldehyde 3-phosphate + Orthophosphate + NAD+ <=> 3-Phospho-D-glyceroyl phosphate + NADH + H+ (R01061, EC 1.2.1.12). Catalysed by glyceraldehyde 3-phosphate dehydrogenase (phosphorylating): bsdcttw_15480, gapA (bsdcttw_35420).
Step 7: 3-Phospho-D-glyceroyl phosphate <=> 3-Phospho-D-glycerate. ATP + 3-Phospho-D-glycerate <=> ADP + 3-Phospho-D-glyceroyl phosphate (R01512, EC 2.7.2.3). Catalysed by phosphoglycerate kinase: pgk (bsdcttw_35410).
Step 8: 3-Phospho-D-glycerate <=> 2-Phospho-D-glycerate. 2-Phospho-D-glycerate <=> 3-Phospho-D-glycerate (R01518, EC 5.4.2.11, 5.4.2.12). Catalysed by 2,3-bisphosphoglycerate-dependent phosphoglycerate mutase: yrgI (bsdcttw_37380); 2,3-bisphosphoglycerate-independent phosphoglycerate mutase: gpmI (bsdcttw_35390); 2,3-bisphosphoglycerate-independent phosphoglycerate mutase: bsdcttw_03840.
Step 9: 2-Phospho-D-glycerate <=> Phosphoenolpyruvate. 2-Phospho-D-glycerate <=> Phosphoenolpyruvate + H2O (R00658, EC 4.2.1.11). Catalysed by enolase 1/2/3: eno (bsdcttw_10430), bsdcttw_34520.
Step 10: Phosphoenolpyruvate => Pyruvate. ATP + Pyruvate <=> ADP + Phosphoenolpyruvate (R00200, EC 2.7.1.40). Catalysed by pyruvate kinase: pyk (bsdcttw_24410).

Pentose phosphate pathway, non-oxidative phase, fructose-6P => ribose-5P (module M00007, complete in this genome):
Step 1: D-Fructose 6-phosphate + D-Glyceraldehyde 3-phosphate <=> D-Erythrose 4-phosphate + D-Xylulose 5-phosphate (R01067, EC 2.2.1.1). Catalysed by transketolase: bsdcttw_00110, bsdcttw_12070, bsdcttw_12080.
Step 2: D-Erythrose 4-phosphate + D-Fructose 6-phosphate <=> Sedoheptulose 7-phosphate + D-Glyceraldehyde 3-phosphate. Sedoheptulose 7-phosphate + D-Glyceraldehyde 3-phosphate <=> D-Erythrose 4-phosphate + D-Fructose 6-phosphate (R08575, EC 2.2.1.2). Catalysed by transaldolase: tal (bsdcttw_00100).
Step 3: Sedoheptulose 7-phosphate + D-Glyceraldehyde 3-phosphate <=> D-Ribose 5-phosphate + D-Xylulose 5-phosphate (R01641, EC 2.2.1.1). Catalysed by transketolase: bsdcttw_00110, bsdcttw_12070, bsdcttw_12080.
Step 4: D-Xylulose 5-phosphate <=> D-Ribulose 5-phosphate. D-Ribulose 5-phosphate <=> D-Xylulose 5-phosphate (R01529, EC 5.1.3.1). Catalysed by ribulose-phosphate 3-epimerase: rpe1 (bsdcttw_32380).
Step 5: D-Ribulose 5-phosphate <=> D-Ribose 5-phosphate. D-Ribose 5-phosphate <=> D-Ribulose 5-phosphate (R01056, EC 5.3.1.6). Catalysed by ribose 5-phosphate isomerase B: rpiB (bsdcttw_03080).

Glycine cleavage system (module M00621, complete in this genome):
Step 1: Glycine + Lipoylprotein <=> [Protein]-S8-aminomethyldihydrolipoyllysine + CO2 (R03425, EC 1.4.4.2). Catalysed by glycine cleavage system P protein (glycine dehydrogenase) subunit 1: bsdcttw_24480; glycine cleavage system P protein (glycine dehydrogenase) subunit 2: gcvPB (bsdcttw_24490).
Step 2: [Protein]-S8-aminomethyldihydrolipoyllysine + Tetrahydrofolate <=> Dihydrolipoylprotein + 5,10-Methylenetetrahydrofolate + Ammonia (R04125, EC 2.1.2.10). Catalysed by glycine cleavage system T protein (aminomethyltransferase): gcvT (bsdcttw_24460).
Step 3: Dihydrolipoylprotein => Lipoylprotein. Dihydrolipoylprotein + NAD+ <=> Lipoylprotein + NADH + H+ (R03815, EC 1.8.1.4). Catalysed by dihydrolipoyl dehydrogenase: acoL (bsdcttw_24510).
Step 4: From the substrate of step 2: Glycine + Tetrahydrofolate => Ammonia + 5,10-Methylenetetrahydrofolate. Glycine + Tetrahydrofolate + NAD+ <=> 5,10-Methylenetetrahydrofolate + Ammonia + CO2 + NADH + H+ (R01221, EC 1.4.1.27). Catalysed by glycine cleavage system P protein (glycine dehydrogenase) subunit 1: bsdcttw_24480; glycine cleavage system P protein (glycine dehydrogenase) subunit 2: gcvPB; dihydrolipoyl dehydrogenase: acoL; glycine cleavage system T protein (aminomethyltransferase): gcvT; glycine cleavage system H protein: bsdcttw_24470.

Citrate cycle, first carbon oxidation, oxaloacetate => 2-oxoglutarate (module M00010, complete in this genome):
Step 1: Oxaloacetate + Acetyl-CoA <=> Citrate. Citrate + CoA <=> Acetyl-CoA + H2O + Oxaloacetate (R00351, EC 2.3.3.1, 2.3.3.3). Catalysed by citrate synthase: bsdcttw_08360; citrate (Re)-synthase: bsdcttw_33920.
Step 2: Citrate => Isocitrate. Citrate <=> cis-Aconitate + H2O (R01325, EC 4.2.1.3). Catalysed by aconitate hydratase: bsdcttw_28710, citB (bsdcttw_39440). Then: Isocitrate <=> cis-Aconitate + H2O (R01900, EC 4.2.1.3). Catalysed by aconitate hydratase: bsdcttw_28710, citB. Alternatively: Citrate <=> Isocitrate (R01324, EC 4.2.1.3). Catalysed by aconitate hydratase: bsdcttw_28710, citB.
Step 3: Isocitrate <=> 2-Oxoglutarate. Isocitrate + NAD+ <=> 2-Oxoglutarate + CO2 + NADH + H+ (R00709, EC 1.1.1.41). Catalysed by isocitrate dehydrogenase (NAD+): bsdcttw_33910.

Pyruvate oxidation, pyruvate => acetyl-CoA (module M00307, complete in this genome):
Step 1: Pyruvate + Thiamin diphosphate => 2-(alpha-Hydroxyethyl)thiamine diphosphate. Reaction R00014. No gene is listed for this step.
Step 2: 2-(alpha-Hydroxyethyl)thiamine diphosphate + Enzyme N6-(lipoyl)lysine => [Dihydrolipoyllysine-residue acetyltransferase] S-acetyldihydrolipoyllysine + Thiamin diphosphate. Reaction R03270. No gene is listed for this step.
Step 3: [Dihydrolipoyllysine-residue acetyltransferase] S-acetyldihydrolipoyllysine => Acetyl-CoA + Enzyme N6-(dihydrolipoyl)lysine. Acetyl-CoA + Enzyme N6-(dihydrolipoyl)lysine <=> CoA + [Dihydrolipoyllysine-residue acetyltransferase] S-acetyldihydrolipoyllysine (R02569, EC 2.3.1.12). Catalysed by pyruvate dehydrogenase E2 component (dihydrolipoyllysine-residue acetyltransferase): bsdcttw_45630.
Alternative to steps 1-3: Pyruvate => Acetyl-CoA. Pyruvate + CoA + NAD+ <=> Acetyl-CoA + CO2 + NADH + H+ (R00209, EC 1.2.1.104). Catalysed by dihydrolipoyl dehydrogenase: acoL; pyruvate dehydrogenase E2 component (dihydrolipoyllysine-residue acetyltransferase): bsdcttw_45630. Alternatively: 2 Reduced ferredoxin + Acetyl-CoA + CO2 + 2 H+ <=> 2 Oxidized ferredoxin + Pyruvate + CoA (R01196, EC 1.2.7.1, 1.2.7.11). Catalysed by 2-oxoglutarate/2-oxoacid ferredoxin oxidoreductase subunit alpha: bsdcttw_34240; 2-oxoglutarate/2-oxoacid ferredoxin oxidoreductase subunit beta: bsdcttw_34230; pyruvate-ferredoxin/flavodoxin oxidoreductase: nifJ2 (bsdcttw_06120), pfo (bsdcttw_34000). Alternatively: Pyruvate + CoA + Oxidized flavodoxin <=> Acetyl-CoA + CO2 + Reduced flavodoxin (R10866, EC 1.2.8.1). Catalysed by pyruvate-ferredoxin/flavodoxin oxidoreductase: nifJ2, pfo.
Step 4: Enzyme N6-(dihydrolipoyl)lysine => Enzyme N6-(lipoyl)lysine. Enzyme N6-(dihydrolipoyl)lysine + NAD+ <=> Enzyme N6-(lipoyl)lysine + NADH + H+ (R07618, EC 1.8.1.4). Catalysed by dihydrolipoyl dehydrogenase: acoL.

Cysteine biosynthesis, serine => cysteine (module M00021, complete in this genome):
Step 1: L-Serine => O-Acetyl-L-serine. L-Serine + Acetyl-CoA <=> O-Acetyl-L-serine + CoA (R00586, EC 2.3.1.30). Catalysed by serine O-acetyltransferase: bsdcttw_39170.
Step 2: O-Acetyl-L-serine + Hydrogen sulfide => L-Cysteine. O-Acetyl-L-serine + Hydrogen sulfide <=> L-Cysteine + Acetate (R00897, EC 2.5.1.47). Catalysed by cysteine synthase: bsdcttw_03180, bsdcttw_19540, cysK (bsdcttw_20690), bsdcttw_28100.

Phosphate acetyltransferase-acetate kinase pathway, acetyl-CoA => acetate (module M00579, complete in this genome):
Step 1: Acetyl-CoA <=> Acetyl phosphate. Acetyl-CoA + Orthophosphate <=> CoA + Acetyl phosphate (R00230, EC 2.3.1.8). Catalysed by phosphate acetyltransferase: pta (bsdcttw_33200).
Step 2: Acetyl phosphate <=> Acetate. ATP + Acetate <=> ADP + Acetyl phosphate (R00315, EC 2.7.2.1). Catalysed by acetate kinase: bsdcttw_33190.

Serine biosynthesis, glycerate-3P => serine (module M00020, partly present):
Step 1: 3-Phospho-D-glycerate => 3-Phosphonooxypyruvate. 3-Phospho-D-glycerate + NAD+ <=> 3-Phosphonooxypyruvate + NADH + H+ (R01513, EC 1.1.1.95). Catalysed by D-3-phosphoglycerate dehydrogenase / 2-oxoglutarate reductase: bsdcttw_25150.
Step 2: 3-Phosphonooxypyruvate => O-Phospho-L-serine. O-Phospho-L-serine + 2-Oxoglutarate <=> 3-Phosphonooxypyruvate + L-Glutamate (R04173, EC 2.6.1.52). Catalysed by phosphoserine aminotransferase: bsdcttw_25140.
Step 3: O-Phospho-L-serine => L-Serine. Reaction R00582. No gene is listed for this step.

Further reactions:
Acetyl-CoA => Malonyl-CoA. ATP + Acetyl-CoA + HCO3- <=> ADP + Orthophosphate + Malonyl-CoA (R00742, EC 6.4.1.2). Catalysed by acetyl-CoA carboxylase, biotin carboxylase subunit: accC (bsdcttw_08310); acetyl-CoA carboxylase carboxyl transferase subunit alpha: accA (bsdcttw_08330); acetyl-CoA carboxylase carboxyl transferase subunit beta: accD (bsdcttw_08320); acetyl-CoA carboxylase biotin carboxyl carrier protein: accB (bsdcttw_08290).
Fumarate <=> (S)-Malate. (S)-Malate <=> Fumarate + H2O (R01082, EC 4.2.1.2). Catalysed by fumarate hydratase subunit alpha: bsdcttw_00070; fumarate hydratase subunit beta: fumA' (bsdcttw_00080).
D-Erythrose 4-phosphate + Glycerone phosphate => Sedoheptulose 1,7-bisphosphate. Sedoheptulose 1,7-bisphosphate <=> Glycerone phosphate + D-Erythrose 4-phosphate (R01829, EC 4.1.2.13). Catalysed by fructose-bisphosphate aldolase, class II: bsdcttw_44190.
Pyruvate => Phosphoenolpyruvate. ATP + Pyruvate + Orthophosphate <=> AMP + Phosphoenolpyruvate + Diphosphate (R00206, EC 2.7.9.1). Catalysed by pyruvate, orthophosphate dikinase: ppdK (bsdcttw_41290).
Succinyl-CoA <=> 2-Oxoglutarate. 2 Reduced ferredoxin + Succinyl-CoA + CO2 + 2 H+ <=> 2 Oxidized ferredoxin + 2-Oxoglutarate + CoA (R01197, EC 1.2.7.11, 1.2.7.3). Catalysed by 2-oxoglutarate/2-oxoacid ferredoxin oxidoreductase subunit alpha: bsdcttw_34240; 2-oxoglutarate/2-oxoacid ferredoxin oxidoreductase subunit beta: bsdcttw_34230.
Glycine => L-Serine. 5,10-Methylenetetrahydrofolate + Glycine + H2O <=> Tetrahydrofolate + L-Serine (R00945, EC 2.1.2.1). Catalysed by glycine hydroxymethyltransferase: bsdcttw_12470.
D-Glucono-1,5-lactone 6-phosphate => 6-Phospho-D-gluconate. D-Glucono-1,5-lactone 6-phosphate + H2O <=> 6-Phospho-D-gluconate (R02035, EC 3.1.1.31). Catalysed by 6-phosphogluconolactonase: bsdcttw_08570.
(S)-Malate <=> Pyruvate. (S)-Malate + NAD+ <=> Pyruvate + CO2 + NADH + H+ (R00214, EC 1.1.1.38). Catalysed by malate dehydrogenase (oxaloacetate-decarboxylating): bsdcttw_04690.
Formate + Tetrahydrofolate => 10-Formyltetrahydrofolate. Tetrahydrofolate + Formate + ATP <=> ADP + Orthophosphate + 10-Formyltetrahydrofolate (R00943, EC 6.3.4.3). Catalysed by formate--tetrahydrofolate ligase: fhs (bsdcttw_29020).
10-Formyltetrahydrofolate => 5,10-Methenyltetrahydrofolate. 5,10-Methenyltetrahydrofolate + H2O <=> 10-Formyltetrahydrofolate + H+ (R01655, EC 3.5.4.9). Catalysed by methylenetetrahydrofolate dehydrogenase (NADP+) / methenyltetrahydrofolate cyclohydrolase: folD (bsdcttw_28700).
5,10-Methenyltetrahydrofolate => 5,10-Methylenetetrahydrofolate. 5,10-Methylenetetrahydrofolate + NADP+ <=> 5,10-Methenyltetrahydrofolate + NADPH (R01220, EC 1.5.1.5). Catalysed by methylenetetrahydrofolate dehydrogenase (NADP+) / methenyltetrahydrofolate cyclohydrolase: folD.
2-Dehydro-3-deoxy-D-gluconate => 2-Dehydro-3-deoxy-6-phospho-D-gluconate. ATP + 2-Dehydro-3-deoxy-D-gluconate <=> ADP + 2-Dehydro-3-deoxy-6-phospho-D-gluconate (R01541, EC 2.7.1.45). Catalysed by 2-dehydro-3-deoxygluconokinase: bsdcttw_00900, bsdcttw_28720.
D-Ribose 5-phosphate <=> 5-Phospho-alpha-D-ribose 1-diphosphate. ATP + D-Ribose 5-phosphate <=> AMP + 5-Phospho-alpha-D-ribose 1-diphosphate (R01049, EC 2.7.6.1). Catalysed by ribose-phosphate pyrophosphokinase: bsdcttw_28240, bsdcttw_47330.
(Z)-But-2-ene-1,2,3-tricarboxylate <=> (2S,3R)-3-Hydroxybutane-1,2,3-tricarboxylate. (2S,3R)-3-Hydroxybutane-1,2,3-tricarboxylate <=> (Z)-But-2-ene-1,2,3-tricarboxylate + H2O (R04425, EC 4.2.1.99). Catalysed by aconitate hydratase A / 2-methylisocitrate dehydratase: citB.
D-Glyceraldehyde 3-phosphate => 3-Phospho-D-glycerate. D-Glyceraldehyde 3-phosphate + NADP+ + H2O <=> 3-Phospho-D-glycerate + NADPH + H+ (R01058, EC 1.2.1.9). Catalysed by glyceraldehyde-3-phosphate dehydrogenase (NADP+): gapN (bsdcttw_27700).
2-Oxoglutarate => Succinyl-CoA. 2-Oxoglutarate + CoA + NAD+ <=> Succinyl-CoA + CO2 + NADH + H+ (R08549, EC 1.2.1.105). Catalysed by dihydrolipoyl dehydrogenase: acoL.
alpha-D-Glucose 6-phosphate <=> beta-D-Fructose 6-phosphate (R02740, EC 5.3.1.9). Catalysed by glucose-6-phosphate isomerase: pgi.
L-Serine => Ammonia + Pyruvate. L-Serine <=> Pyruvate + Ammonia (R00220, EC 4.3.1.17, 4.3.1.19). Catalysed by L-serine dehydratase: bsdcttw_24630, sdaAA (bsdcttw_24640); threonine dehydratase: bsdcttw_28510.
Ammonia => Carbamoyl phosphate. ATP + Ammonia + HCO3- <=> ADP + Carbamoyl phosphate + H2O (R00150, EC 2.7.2.2). Catalysed by carbamate kinase: yqeA (bsdcttw_33930).
Formate => CO2. Formate + NAD+ <=> H+ + CO2 + NADH (R00519, EC 1.17.1.9). Catalysed by formate dehydrogenase subunit gamma: bsdcttw_14760.
Formaldehyde => Formate. S-(Hydroxymethyl)glutathione + NAD+ <=> S-Formylglutathione + NADH + H+ (R06983, EC 1.1.1.284). Catalysed by S-(hydroxymethyl)glutathione dehydrogenase / alcohol dehydrogenase: adhB (bsdcttw_26420).

Modules complete in this genome:
Cysteine biosynthesis, serine => cysteine (M00021)
Citrate cycle, first carbon oxidation, oxaloacetate => 2-oxoglutarate (M00010)
Glycolysis, core module involving three-carbon compounds (M00002)
PRPP biosynthesis, ribose-5P => PRPP (M00005)
Glycolysis (Embden-Meyerhof pathway), glucose => pyruvate (M00001)
Pentose phosphate pathway, non-oxidative phase, fructose-6P => ribose-5P (M00007)
Glycine cleavage system (M00621)
Phosphate acetyltransferase-acetate kinase pathway, acetyl-CoA => acetate (M00579)
Pyruvate oxidation, pyruvate => acetyl-CoA (M00307)
